One subsystem of Alcanivorax-pacificus (paromita98/RECONSTRUCTION-OF-GENOME-SCALE-METABOLIC-MODEL), a genome-scale metabolic model of Isoalcanivorax pacificus: 4 reactions.

1. L-Leucine:2-oxoglutarate aminotransferase, EC 2.6.1.42
   2-Oxoglutarate + L-Leucine <=> L-Glutamate + 4MOP  (cytosol)

2. L-Valine:2-oxoglutarate aminotransferase, EC 2.6.1.42
   2-Oxoglutarate + L-Valine <=> L-Glutamate + 3-Methyl-2-oxobutanoate  (cytosol)

3. L-Isoleucine:2-oxoglutarate aminotransferase, EC 2.6.1.42
   2-Oxoglutarate + L-Isoleucine <=> L-Glutamate + 3MOP  (cytosol)

4. 2-oxobutanoate:ferredoxin 2-oxidoreductase (CoA-propionylating), EC 1.2.7.1, 1.2.7.2
   CoA + 2-Oxobutyrate + 2 Oxidizedferredoxin => H+ + CO2 + Propionyl-CoA + 2 Reducedferredoxin  (cytosol)

Subsystem: L-valine degradation III (oxidative Stickland reaction)